CMP-legionaminate biosynthesis I in an organism or community that the file does not name
Subsystem of filtered-Reactions.tbl (DriesClose/Validation-PaRMMoSaHN), a genome-scale metabolic model of an organism or community that the file does not name. It holds 3 reactions and 2 genes.

1. L-glutamine:D-fructose-6-phosphate isomerase (deaminating), EC 2.6.1.16, 5.3.1.19
   L-Glutamine + D-fructose-6-phosphate ⇌ L-Glutamate + D-Glucosamine phosphate  (cytosol)
   Genes: KDHFCO_07875

2. L-glutamine:D-fructose-6-phosphate isomerase (deaminating), EC 2.6.1.16, 5.3.1.19
   L-Glutamine + 6-O-phosphonato-beta-D-fructofuranose ⇌ L-Glutamate + D-Glucosamine phosphate  (cytosol)
   Genes: KDHFCO_07875

3. D-Glucosamine 1-phosphate 1,6-phosphomutase, EC 5.4.2.10
   D-Glucosamine1-phosphate ⇌ D-Glucosamine phosphate  (cytosol)
   Genes: KDHFCO_02345